AGORA 1.03 Enterobacter aerogenes KCTC 2190: Vitamin B12 metabolism
Organism: Enterobacter aerogenes KCTC 2190
16 reactions and 12 genes.

1. Cobinamide adenyltransferase, EC 2.5.1.17
   ATP + Cobinamide + proton <-> Adenosyl cobinamide + triphosphate(5-)  (cytosol)
   Genes: g.55.peg.3227

2. Adenosyl cobinamide kinase, EC 2.7.1.156
   Adenosyl cobinamide + ATP -> Adenosyl cobinamide phosphate + ADP + proton  (cytosol)
   Genes: g.55.peg.4165 or g.55.peg.1523

3. Adenosyl cobinamide phosphate guanyltransferase, EC 2.7.7.62
   Adenosyl cobinamide phosphate + GTP + proton -> Adenosine-GDP-cobinamide + Diphosphate  (cytosol)
   Genes: 1028307.3.peg.4618

4. Adenosylcobalamin 5-phosphate synthase, EC 2.7.8.26
   Adenosine-GDP-cobinamide + N1-(alpha-D-ribosyl)-5,6-dimethylbenzimidazole -> Adenosylcobalamin + GMP + proton  (cytosol)
   Genes: 1028307.3.peg.4617

5. Adenosyl cobinamide kinase (GTP)
   Adenosyl cobinamide + GTP -> Adenosyl cobinamide phosphate + GDP + proton  (cytosol)
   Genes: g.55.peg.4165 or g.55.peg.1523

6. precorrin-8X methylmutase, EC 5.4.99.60
   cobalt-precorrin 8 <-> Cobyrinate  (cytosol)
   Genes: g.55.peg.2384

7. Oxygen Independent coproporphyrinogen-III oxidase, EC 1.3.98.3, 1.3.99.22
   2 S-Adenosyl-L-methionine + Coproporphyrinogen III -> 2 carbon dioxide + 2 5-Deoxyadenosine + 2 L-methionine + Protoporphyrinogen IX  (cytosol)
   Genes: g.55.peg.190

8. protoporphyrinogen oxidase (anaerobic), EC 1.3.3.4
   3 Fumarate + Protoporphyrinogen IX -> Protoporphyrin + 3 Succinate  (cytosol)
   Genes: g.55.peg.427

9. cob(II)yrinic acid a,c-diamide reductase
   2 Cob(II)yrinate a,c diamide + Nicotinamide adenine dinucleotide - reduced -> 2 Cob(I)yrinate a,c diamide + proton + Nicotinamide adenine dinucleotide  (cytosol)
   Genes: 1028307.3.peg.4254

10. cob(I)yrinic acid a,c-diamide adenosyltransferase, EC 2.5.1.17
   ATP + Cob(I)yrinate a,c diamide + proton -> Adenosyl cobyrinate diamide + triphosphate(5-)  (cytosol)
   Genes: 1028307.3.peg.4254

11. precorrin-8X methylmutase, EC 5.4.99.61
   proton + Precorrin 8 -> Hydrogenobyrinate  (cytosol)
   Genes: g.55.peg.2384

12. alpha-ribazole 5-phosphate phosphatase, EC 3.1.3.73
   N1-(5-Phospho-alpha-D-ribosyl)-5,6-dimethylbenzimidazole + Water -> hydrogenphosphate + N1-(alpha-D-ribosyl)-5,6-dimethylbenzimidazole  (cytosol)
   Genes: g.55.peg.1854

13. S adenosyl L methionine uroporphyrinogen III C methyltransferase
   S-Adenosyl-L-methionine + Uroporphyrinogen III <-> S-Adenosyl-L-homocysteine + proton + Precorrin 1  (cytosol)
   Genes: g.55.peg.112 or g.55.peg.3650

14. S adenosyl L methionine precorrin 1 C methyltransferase
   S-Adenosyl-L-methionine + Precorrin 1 <-> S-Adenosyl-L-homocysteine + dihydrosirohydrochlorin  (cytosol)
   Genes: g.55.peg.112 or g.55.peg.3650

15. sirohydrochlorin dehydrogenase (NAD), EC 1.3.1.76
   dihydrosirohydrochlorin + Nicotinamide adenine dinucleotide -> proton + Nicotinamide adenine dinucleotide - reduced + sirohydrochlorin  (cytosol)
   Genes: unknown gene

16. sirohydrochlorin ferrochelatase, EC 4.99.1.4
   Fe2+ + sirohydrochlorin -> 3 proton + Siroheme  (cytosol)
   Genes: g.55.peg.3650 or g.55.peg.112